Organism: Escherichia coli (strain UTI89 / UPEC)
Category: Metabolite Pathway / Metabolic
Propagated by homology from SMP0631168

## Summary
Phospholipids are membrane components in E. coli. The major phospholipids of E. coli are phosphatidylethanolamine, phosphatidylglycerol, and cardiolipin. All phospholipids contain sn-glycerol-3-phosphate esterified with fatty acids at the sn-1 and sn-2 positions. The reaction starts from a glycerone phosphate (dihydroxyacetone phosphate) produced in glycolysis. The glycerone phosphate is transformed into an sn-glycerol 3-phosphate (glycerol 3 phosphate) by NADPH-driven glycerol-3-phosphate dehydrogenase. sn-Glycerol 3-phosphate is transformed to a 1-acyl-sn-glycerol 3-phosphate (lysophosphatidic acid). This can be achieved by an sn-glycerol-3-phosphate acyltransferase that interacts either with a long-chain acyl-CoA or with an acyl-[acp]. The 1-acyl-sn-glycerol 3-phosphate is transformed into a 1,2-diacyl-sn-glycerol 3-phosphate (phosphatidic acid) through a 1-acylglycerol-3-phosphate O-acyltransferase. This compound is then converted into a CPD-diacylglycerol through a CTP phosphatidate cytididyltransferase. CPD-diacylglycerol can be transformed either into an L-1-phosphatidylserine or an L-1-phosphatidylglycerol-phosphate through a phosphatidylserine synthase or a phosphatidylglycerophosphate synthase, respectively. The L-1-phosphatidylserine transforms into L-1-phosphatidylethanolamine through a phosphatidylserine decarboxylase. On the other hand, L-1-phosphatidylglycerol-phosphate gets transformed into an L-1-phosphatidyl-glycerol through a phosphatidylglycerophosphatase. These 2 products combine to produce a cardiolipin and an ethanolamine. The L-1 phosphatidyl-glycerol can also interact with cardiolipin synthase resulting in a glycerol and a cardiolipin.

## References
PMID 16585510

Pathway: Cardiolipin Biosynthesis CL(15:0cyclo/19:iso/15:0cyclo/19:iso) (SMP0669758)